One subsystem of Gut microbiome atlas model msp_0289, a genome-scale metabolic model of Fusobacterium varium (metagenomic species pangenome msp_0289): 23 reactions.
The model file names no subsystems; reactions are grouped by the subsystem or pathway that their identifiers have in BiGG, VMH, KEGG or MetaCyc, so a group may be only a fragment of its pathway.

1. D-serine ammonia-lyase, EC 4.3.1.18
   D-Serine => NH3 + Pyruvate  (cytosol)

2. L-Serine:pyruvate aminotransferase, EC 2.6.1.51
   Pyruvate + L-Serine <=> L-Alanine + Hydroxypyruvate  (cytosol)

3. L-Serine:glyoxylate aminotransferase, EC 2.6.1.45
   Glyoxalate + L-Serine <=> Glycine + Hydroxypyruvate  (cytosol)

4. Glycine:2-oxoglutarate aminotransferase, EC 2.6.1.4
   2-Oxoglutarate + Glycine <=> L-Glutamate + Glyoxalate  (cytosol)

5. 3-Phosphoserine:2-oxoglutarate aminotransferase, EC 2.6.1.52
   2-Oxoglutarate + phosphoserine <=> L-Glutamate + 3-Phosphonooxypyruvate  (cytosol)

6. L-2,4-diaminobutyrate:2-oxoglutarate 4-aminotransferase, EC 2.6.1.76
   L-Glutamate + L-Aspartate4-semialdehyde <=> 2-Oxoglutarate + L-2,4-Diaminobutyrate  (cytosol)

7. L-2,4-diaminobutanoate carboxy-lyase, EC 4.1.1.86
   H+ + L-2,4-Diaminobutyrate => CO2 + 1,3-Propanediamine  (cytosol)

8. 3-Phospho-D-glycerate:NAD+ 2-oxidoreductase, EC 1.1.1.95
   NADH + H+ + 3-Phosphonooxypyruvate => NAD + 3-Phosphoglycerate  (cytosol)

9. L-Threonine acetaldehyde-lyase, EC 4.1.2.5
   Glycine + Acetaldehyde => L-Threonine  (cytosol)

10. L-threonine ammonia-lyase, EC 4.3.1.19
   L-Threonine => NH3 + 2-Oxobutyrate  (cytosol)

11. L-Cystathionine Lysteine-lyase (deaminating), EC 4.4.1.1
   H2O + Cystathionine <=> NH3 + L-Cysteine + 2-Oxobutyrate  (cytosol)

12. 5,10-Methylenetetrahydrofolate:glycine hydroxymethyltransferase, EC 2.1.2.1
   H2O + Glycine + 5-10-Methylenetetrahydrofolate <=> L-Serine + Tetrahydrofolate  (cytosol)

13. L-serine ammonia-lyase, EC 4.2.1.13, 4.3.1.15, 4.3.1.17, 4.3.1.19
   L-Serine => NH3 + Pyruvate  (cytosol)

14. CDPdiacylglycerol:L-serine 3-O-phosphatidyltransferase, EC 2.7.8.8
   L-Serine + CDP-diacylglycerol => CMP + H+ + ps_BS  (cytosol)

15. D-Glycerate:NADP+ 2-oxidoreductase, EC 1.1.1.26, 1.1.1.29, 1.1.1.81
   NADH + H+ + Hydroxypyruvate => NAD + Glycerate  (cytosol)

16. D-Glycerate:NADP+ 2-oxidoreductase, EC 1.1.1.79, 1.1.1.81
   NADPH + H+ + Hydroxypyruvate => NADP + Glycerate  (cytosol)

17. ATP:L-aspartate 4-phosphotransferase, EC 2.7.2.4
   ATP + L-Aspartate + H+ <=> ADP + 4-Phospho-L-aspartate  (cytosol)

18. L-Aspartate-4-semialdehyde:NADP+ oxidoreductase (phosphorylating), EC 1.2.1.11
   NADP + Phosphate + L-Aspartate4-semialdehyde <=> NADPH + 4-Phospho-L-aspartate  (cytosol)

19. L-O-Phosphoserine phosphohydrolase, EC 3.1.3.3
   H2O + phosphoserine => Phosphate + L-Serine + H+  (cytosol)

20. Sarcosine:oxygen oxidoreductase (demethylating), EC 1.5.3.1
   H2O + O2 + Sarcosine => H2O2 + Glycine + Formaldehyde  (cytosol)

21. ATP:L-homoserine O-phosphotransferase, EC 2.7.1.39
   ATP + L-Homoserine => ADP + O-Phospho-L-homoserine  (cytosol)

22. O-Phospho-L-homoserine phospho-lyase (adding water), EC 4.2.3.1, 4.2.99.2
   H2O + O-Phospho-L-homoserine => Phosphate + H+ + L-Threonine  (cytosol)

23. L-Allothreonine acetaldehyde-lyase, EC 4.1.2.5
   L-Allothreonine => Glycine + Acetaldehyde  (cytosol)

Subsystem: Glycine, serine and threonine metabolism